One subsystem of bin51.mdl (vicru93/Community-scale-metabolic-modelling-in-AD), a genome-scale metabolic model of an organism or community that the file does not name: 15 reactions and 44 genes.
The model file names no subsystems; reactions are grouped by the subsystem or pathway that their identifiers have in BiGG, VMH, KEGG or MetaCyc, so a group may be only a fragment of its pathway.

reaction | equation | compartment | EC | gene rule | PMID
Carbon-dioxide:ammonia ligase (ADP-forming,carbamate-phosphorylating) | H2O + 2 ATP + CO2 + NH3 => 2 ADP + Phosphate + 3 H+ + Carbamoylphosphate | cytosol | 6.3.4.16 | bin51.fa_assembly.RAST.CDS.730 and bin51.fa_assembly.RAST.CDS.730_mRNA | -
L-Aspartic acid:oxygen oxidoreductase (deaminating) | H2O + O2 + L-Aspartate => NH3 + H2O2 + Oxaloacetate | cytosol | 1.4.3.16, 1.4.3.2 | bin51.fa_assembly.RAST.CDS.1097_mRNA and bin51.fa_assembly.RAST.CDS.1097 | -
L-Aspartate:2-oxoglutarate aminotransferase | 2-Oxoglutarate + L-Aspartate <=> L-Glutamate + Oxaloacetate | cytosol | 2.6.1.1 | (bin51.fa_assembly.RAST.CDS.2092_mRNA and bin51.fa_assembly.RAST.CDS.70 and bin51.fa_assembly.RAST.CDS.1178 and bin51.fa_assembly.RAST.CDS.1633 and bin51.fa_assembly.RAST.CDS.670_mRNA and bin51.fa_assembly.RAST.CDS.70_mRNA and bin51.fa_assembly.RAST.CDS.670 and bin51.fa_assembly.RAST.CDS.1633_mRNA and bin51.fa_assembly.RAST.CDS.2092) or (bin51.fa_assembly.RAST.CDS.2116_mRNA and bin51.fa_assembly.RAST.CDS.2116) | -
L-Alanine:2-oxoglutarate aminotransferase | 2-Oxoglutarate + L-Alanine <=> Pyruvate + L-Glutamate | cytosol | 2.6.1.2 | bin51.fa_assembly.RAST.CDS.764 and bin51.fa_assembly.RAST.CDS.764_mRNA | -
L-glutamine:D-fructose-6-phosphate isomerase (deaminating) | L-Glutamine + D-fructose-6-phosphate <=> L-Glutamate + D-Glucosamine phosphate | cytosol | 2.6.1.16 | bin51.fa_assembly.RAST.CDS.1230 and bin51.fa_assembly.RAST.CDS.1230_mRNA | -
L-Glutamate:NAD+ oxidoreductase (deaminating) | H2O + NAD + L-Glutamate <=> NADH + NH3 + 2-Oxoglutarate + H+ | cytosol | 1.4.1.3, 1.4.1.4, 1.4.1.2 | bin51.fa_assembly.RAST.CDS.757 and bin51.fa_assembly.RAST.CDS.758 | -
L-Glutamate:NADP+ oxidoreductase (deaminating) | H2O + NADP + L-Glutamate <=> NADPH + NH3 + 2-Oxoglutarate + H+ | cytosol | 1.4.1.3, 1.4.1.4 | bin51.fa_assembly.RAST.CDS.757 and bin51.fa_assembly.RAST.CDS.758 | -
L-Glutamate:ammonia ligase (ADP-forming) | ATP + NH3 + L-Glutamate => ADP + Phosphate + L-Glutamine + H+ | cytosol | 6.3.1.2 | bin51.fa_assembly.RAST.CDS.567_mRNA and bin51.fa_assembly.RAST.CDS.567 | -
L-Glutamine amidohydrolase | H2O + L-Glutamine => NH3 + L-Glutamate | cytosol | 3.5.1.2, 6.3.5.4, 3.5.1.38, 6.3.5.5 | bin51.fa_assembly.RAST.CDS.2405 and bin51.fa_assembly.RAST.CDS.2406_mRNA and bin51.fa_assembly.RAST.CDS.2406 and bin51.fa_assembly.RAST.CDS.2088_mRNA and bin51.fa_assembly.RAST.CDS.1410_mRNA and bin51.fa_assembly.RAST.CDS.1410 and bin51.fa_assembly.RAST.CDS.2088 and bin51.fa_assembly.RAST.CDS.2405_mRNA and bin51.fa_assembly.RAST.CDS.898 | -
2-(Nomega-L-arginino)succinate arginine-lyase (fumarate-forming) | L-Argininosuccinate <=> L-Arginine + Fumarate | cytosol | 4.3.2.1 | bin51.fa_assembly.RAST.CDS.306 and bin51.fa_assembly.RAST.CDS.306_mRNA | -
L-Aspartate ammonia-lyase | NH3 + Fumarate => L-Aspartate | cytosol | 3.5.1.38, 4.3.1.1 | - | -
aspartate racemase | L-Aspartate <=> D-Aspartate | cytosol | 5.1.1.13 | bin51.fa_assembly.RAST.CDS.1235 and bin51.fa_assembly.RAST.CDS.1235_mRNA and bin51.fa_assembly.RAST.CDS.2537_mRNA and bin51.fa_assembly.RAST.CDS.2537 | -
L-Citrulline:L-aspartate ligase (AMP-forming) | ATP + L-Aspartate + Citrulline => PPi + AMP + 2 H+ + L-Argininosuccinate | cytosol | 6.3.4.5 | bin51.fa_assembly.RAST.CDS.61 and bin51.fa_assembly.RAST.CDS.61_mRNA | -
L-Aspartate:ammonia ligase (AMP-forming) | ATP + NH3 + L-Aspartate => PPi + AMP + 2 H+ + L-Asparagine | cytosol | 6.3.5.4, 6.3.1.1 | - | -
L-Asparagine amidohydrolase | H2O + L-Asparagine => NH3 + L-Aspartate | cytosol | 3.5.1.1, 3.5.1.38 | (bin51.fa_assembly.RAST.CDS.1453_mRNA and bin51.fa_assembly.RAST.CDS.1453) or (bin51.fa_assembly.RAST.CDS.251 and bin51.fa_assembly.RAST.CDS.251_mRNA) | -

Genes: bin51.fa_assembly.RAST.CDS.1097_mRNA, bin51.fa_assembly.RAST.CDS.1097, bin51.fa_assembly.RAST.CDS.764, bin51.fa_assembly.RAST.CDS.764_mRNA, bin51.fa_assembly.RAST.CDS.306, bin51.fa_assembly.RAST.CDS.306_mRNA, bin51.fa_assembly.RAST.CDS.1230, bin51.fa_assembly.RAST.CDS.1230_mRNA, bin51.fa_assembly.RAST.CDS.757, bin51.fa_assembly.RAST.CDS.758, bin51.fa_assembly.RAST.CDS.1235, bin51.fa_assembly.RAST.CDS.1235_mRNA, bin51.fa_assembly.RAST.CDS.2537_mRNA, bin51.fa_assembly.RAST.CDS.2537, bin51.fa_assembly.RAST.CDS.567_mRNA, bin51.fa_assembly.RAST.CDS.567, bin51.fa_assembly.RAST.CDS.730, bin51.fa_assembly.RAST.CDS.730_mRNA, bin51.fa_assembly.RAST.CDS.2405, bin51.fa_assembly.RAST.CDS.2406_mRNA, bin51.fa_assembly.RAST.CDS.2406, bin51.fa_assembly.RAST.CDS.2088_mRNA, bin51.fa_assembly.RAST.CDS.1410_mRNA, bin51.fa_assembly.RAST.CDS.1410, bin51.fa_assembly.RAST.CDS.2088, bin51.fa_assembly.RAST.CDS.2405_mRNA, bin51.fa_assembly.RAST.CDS.898, bin51.fa_assembly.RAST.CDS.2092_mRNA, bin51.fa_assembly.RAST.CDS.70, bin51.fa_assembly.RAST.CDS.1178, bin51.fa_assembly.RAST.CDS.1633, bin51.fa_assembly.RAST.CDS.670_mRNA, bin51.fa_assembly.RAST.CDS.70_mRNA, bin51.fa_assembly.RAST.CDS.670, bin51.fa_assembly.RAST.CDS.1633_mRNA, bin51.fa_assembly.RAST.CDS.2092, bin51.fa_assembly.RAST.CDS.2116_mRNA, bin51.fa_assembly.RAST.CDS.2116, bin51.fa_assembly.RAST.CDS.61, bin51.fa_assembly.RAST.CDS.61_mRNA, bin51.fa_assembly.RAST.CDS.1453_mRNA, bin51.fa_assembly.RAST.CDS.1453, bin51.fa_assembly.RAST.CDS.251, bin51.fa_assembly.RAST.CDS.251_mRNA

Subsystem: Alanine, aspartate and glutamate metabolism